# Polycyclic aromatic hydrocarbon degradation - Actinoplanes sp. OR16
KEGG pathway acte00624
Organism: Actinoplanes sp. OR16 (Prokaryotes > Bacteria > Actinomycetota > Actinoplanes)
Genes are placed on KEGG's reference pathway by orthology. The organism may not use every step.
Only part of this genome's gene assignments is listed here.
Class: Metabolism > Xenobiotics biodegradation and metabolism

[Reactions]
- 3,4-Dihydroxybenzoate => 3-Carboxy-cis,cis-muconate. 3,4-Dihydroxybenzoate + Oxygen <=> 3-Carboxy-cis,cis-muconate (R01631, EC 1.13.11.3). Catalysed by protocatechuate 3,4-dioxygenase, alpha subunit: pcaG (ACTI_55160); protocatechuate 3,4-dioxygenase, beta subunit: pcaH (ACTI_55150).
